# Fatty acid metabolism - Shewanella baltica BA175
KEGG pathway sbb01212
Organism: Shewanella baltica BA175 (Prokaryotes > Bacteria > other Gammaproteobacteria > Shewanella)
Derived from the reference map by orthology, which does not show that the pathway is active here.
Class: Pathway map

Fatty acid biosynthesis, elongation (module M00083, complete in this genome):
Step 1: Acetyl-[acyl-carrier protein] + Malonyl-[acyl-carrier protein] => Acetoacetyl-[acp]. Acetyl-[acyl-carrier protein] + Malonyl-[acyl-carrier protein] <=> Acetoacetyl-[acp] + CO2 + Acyl-carrier protein (R04355, EC 2.3.1.179, 2.3.1.41). Catalysed by 3-oxoacyl-[acyl-carrier-protein] synthase I: Sbal175_1607, Sbal175_3915; 3-oxoacyl-[acyl-carrier-protein] synthase II: Sbal175_2619, Sbal175_3918.
Step 2: Acetoacetyl-[acp] => (3R)-3-Hydroxybutanoyl-[acyl-carrier protein]. (3R)-3-Hydroxybutanoyl-[acyl-carrier protein] + NADP+ <=> Acetoacetyl-[acp] + NADPH + H+ (R04533, EC 1.1.1.100). Catalysed by 3-oxoacyl-[acyl-carrier protein] reductase: Sbal175_1387, Sbal175_2621, Sbal175_2830, Sbal175_3917, Sbal175_4181.
Step 3: (3R)-3-Hydroxybutanoyl-[acyl-carrier protein] => But-2-enoyl-[acyl-carrier protein]. (3R)-3-Hydroxybutanoyl-[acyl-carrier protein] <=> But-2-enoyl-[acyl-carrier protein] + H2O (R04428, EC 4.2.1.59). Catalysed by 3-hydroxyacyl-[acyl-carrier protein] dehydratase / trans-2-decenoyl-[acyl-carrier protein] isomerase: Sbal175_1763; 3-hydroxyacyl-[acyl-carrier-protein] dehydratase: Sbal175_2872.
Step 4: But-2-enoyl-[acyl-carrier protein] => Butyryl-[acp]. Butyryl-[acp] + NAD+ <=> But-2-enoyl-[acyl-carrier protein] + NADH + H+ (R04429, EC 1.3.1.9). Catalysed by enoyl-[acyl-carrier protein] reductase / trans-2-enoyl-CoA reductase (NAD+): Sbal175_2728.
Step 5: Butyryl-[acp] + Malonyl-[acyl-carrier protein] => 3-Oxohexanoyl-[acp]. Butyryl-[acp] + Malonyl-[acyl-carrier protein] <=> 3-Oxohexanoyl-[acp] + CO2 + Acyl-carrier protein (R04952, EC 2.3.1.179, 2.3.1.41). Catalysed by 3-oxoacyl-[acyl-carrier-protein] synthase I: Sbal175_1607, Sbal175_3915; 3-oxoacyl-[acyl-carrier-protein] synthase II: Sbal175_2619, Sbal175_3918.
Step 6: 3-Oxohexanoyl-[acp] => (3R)-3-Hydroxyhexanoyl-[acyl-carrier protein]. (3R)-3-Hydroxyhexanoyl-[acyl-carrier protein] + NADP+ <=> 3-Oxohexanoyl-[acp] + NADPH + H+ (R04953, EC 1.1.1.100). Catalysed by 3-oxoacyl-[acyl-carrier protein] reductase: Sbal175_1387, Sbal175_2621, Sbal175_2830, Sbal175_3917, Sbal175_4181.
Step 7: (3R)-3-Hydroxyhexanoyl-[acyl-carrier protein] => trans-Hex-2-enoyl-[acp]. (3R)-3-Hydroxyhexanoyl-[acyl-carrier protein] <=> trans-Hex-2-enoyl-[acp] + H2O (R04954, EC 4.2.1.59). Catalysed by 3-hydroxyacyl-[acyl-carrier protein] dehydratase / trans-2-decenoyl-[acyl-carrier protein] isomerase: Sbal175_1763; 3-hydroxyacyl-[acyl-carrier-protein] dehydratase: Sbal175_2872.
Step 8: trans-Hex-2-enoyl-[acp] => Hexanoyl-[acp]. Hexanoyl-[acp] + NAD+ <=> trans-Hex-2-enoyl-[acp] + NADH + H+ (R04955, EC 1.3.1.9). Catalysed by enoyl-[acyl-carrier protein] reductase / trans-2-enoyl-CoA reductase (NAD+): Sbal175_2728.
Step 9: Hexanoyl-[acp] + Malonyl-[acyl-carrier protein] => 3-Oxooctanoyl-[acp]. Hexanoyl-[acp] + Malonyl-[acyl-carrier protein] <=> 3-Oxooctanoyl-[acp] + CO2 + Acyl-carrier protein (R04957, EC 2.3.1.179, 2.3.1.41). Catalysed by 3-oxoacyl-[acyl-carrier-protein] synthase I: Sbal175_1607, Sbal175_3915; 3-oxoacyl-[acyl-carrier-protein] synthase II: Sbal175_2619, Sbal175_3918.
Step 10: 3-Oxooctanoyl-[acp] => (3R)-3-Hydroxyoctanoyl-[acyl-carrier protein]. (3R)-3-Hydroxyoctanoyl-[acyl-carrier protein] + NADP+ <=> 3-Oxooctanoyl-[acp] + NADPH + H+ (R04536, EC 1.1.1.100). Catalysed by 3-oxoacyl-[acyl-carrier protein] reductase: Sbal175_1387, Sbal175_2621, Sbal175_2830, Sbal175_3917, Sbal175_4181.
Step 11: (3R)-3-Hydroxyoctanoyl-[acyl-carrier protein] => trans-Oct-2-enoyl-[acp]. (3R)-3-Hydroxyoctanoyl-[acyl-carrier protein] <=> trans-Oct-2-enoyl-[acp] + H2O (R04537, EC 4.2.1.59). Catalysed by 3-hydroxyacyl-[acyl-carrier protein] dehydratase / trans-2-decenoyl-[acyl-carrier protein] isomerase: Sbal175_1763; 3-hydroxyacyl-[acyl-carrier-protein] dehydratase: Sbal175_2872.
Step 12: trans-Oct-2-enoyl-[acp] => Octanoyl-[acp]. Octanoyl-[acp] + NAD+ <=> trans-Oct-2-enoyl-[acp] + NADH + H+ (R04958, EC 1.3.1.9). Catalysed by enoyl-[acyl-carrier protein] reductase / trans-2-enoyl-CoA reductase (NAD+): Sbal175_2728.
Step 13: Octanoyl-[acp] + Malonyl-[acyl-carrier protein] => 3-Oxodecanoyl-[acp]. Octanoyl-[acp] + Malonyl-[acyl-carrier protein] <=> 3-Oxodecanoyl-[acp] + CO2 + Acyl-carrier protein (R04960, EC 2.3.1.179, 2.3.1.41). Catalysed by 3-oxoacyl-[acyl-carrier-protein] synthase I: Sbal175_1607, Sbal175_3915; 3-oxoacyl-[acyl-carrier-protein] synthase II: Sbal175_2619, Sbal175_3918.
Step 14: 3-Oxodecanoyl-[acp] => (3R)-3-Hydroxydecanoyl-[acyl-carrier protein]. (3R)-3-Hydroxydecanoyl-[acyl-carrier protein] + NADP+ <=> 3-Oxodecanoyl-[acp] + NADPH (R04534, EC 1.1.1.100). Catalysed by 3-oxoacyl-[acyl-carrier protein] reductase: Sbal175_1387, Sbal175_2621, Sbal175_2830, Sbal175_3917, Sbal175_4181.
Step 15: (3R)-3-Hydroxydecanoyl-[acyl-carrier protein] => trans-Dec-2-enoyl-[acp]. (3R)-3-Hydroxydecanoyl-[acyl-carrier protein] <=> trans-Dec-2-enoyl-[acp] + H2O (R04535, EC 4.2.1.59). Catalysed by 3-hydroxyacyl-[acyl-carrier protein] dehydratase / trans-2-decenoyl-[acyl-carrier protein] isomerase: Sbal175_1763; 3-hydroxyacyl-[acyl-carrier-protein] dehydratase: Sbal175_2872.
Step 16: trans-Dec-2-enoyl-[acp] => Decanoyl-[acp]. Decanoyl-[acp] + NAD+ <=> trans-Dec-2-enoyl-[acp] + NADH + H+ (R04961, EC 1.3.1.9). Catalysed by enoyl-[acyl-carrier protein] reductase / trans-2-enoyl-CoA reductase (NAD+): Sbal175_2728.
Step 17: Decanoyl-[acp] + Malonyl-[acyl-carrier protein] => 3-Oxododecanoyl-[acp]. Decanoyl-[acp] + Malonyl-[acyl-carrier protein] <=> 3-Oxododecanoyl-[acp] + CO2 + Acyl-carrier protein (R04963, EC 2.3.1.179, 2.3.1.41). Catalysed by 3-oxoacyl-[acyl-carrier-protein] synthase I: Sbal175_1607, Sbal175_3915; 3-oxoacyl-[acyl-carrier-protein] synthase II: Sbal175_2619, Sbal175_3918.
Step 18: 3-Oxododecanoyl-[acp] => (3R)-3-Hydroxydodecanoyl-[acyl-carrier protein]. (3R)-3-Hydroxydodecanoyl-[acyl-carrier protein] + NADP+ <=> 3-Oxododecanoyl-[acp] + NADPH + H+ (R04964, EC 1.1.1.100). Catalysed by 3-oxoacyl-[acyl-carrier protein] reductase: Sbal175_1387, Sbal175_2621, Sbal175_2830, Sbal175_3917, Sbal175_4181.
Step 19: (3R)-3-Hydroxydodecanoyl-[acyl-carrier protein] => trans-Dodec-2-enoyl-[acp]. (3R)-3-Hydroxydodecanoyl-[acyl-carrier protein] <=> trans-Dodec-2-enoyl-[acp] + H2O (R04965, EC 4.2.1.59). Catalysed by 3-hydroxyacyl-[acyl-carrier protein] dehydratase / trans-2-decenoyl-[acyl-carrier protein] isomerase: Sbal175_1763; 3-hydroxyacyl-[acyl-carrier-protein] dehydratase: Sbal175_2872.
Step 20: trans-Dodec-2-enoyl-[acp] => Dodecanoyl-[acyl-carrier protein]. Dodecanoyl-[acyl-carrier protein] + NAD+ <=> trans-Dodec-2-enoyl-[acp] + NADH + H+ (R04724, EC 1.3.1.9). Catalysed by enoyl-[acyl-carrier protein] reductase / trans-2-enoyl-CoA reductase (NAD+): Sbal175_2728.
Step 21: Dodecanoyl-[acyl-carrier protein] + Malonyl-[acyl-carrier protein] => 3-Oxotetradecanoyl-[acp]. Dodecanoyl-[acyl-carrier protein] + Malonyl-[acyl-carrier protein] <=> 3-Oxotetradecanoyl-[acp] + CO2 + Acyl-carrier protein (R04726, EC 2.3.1.179, 2.3.1.41). Catalysed by 3-oxoacyl-[acyl-carrier-protein] synthase I: Sbal175_1607, Sbal175_3915; 3-oxoacyl-[acyl-carrier-protein] synthase II: Sbal175_2619, Sbal175_3918.
Step 22: 3-Oxotetradecanoyl-[acp] => (3R)-3-Hydroxytetradecanoyl-[acyl-carrier protein]. (3R)-3-Hydroxytetradecanoyl-[acyl-carrier protein] + NADP+ <=> 3-Oxotetradecanoyl-[acp] + NADPH + H+ (R04566, EC 1.1.1.100). Catalysed by 3-oxoacyl-[acyl-carrier protein] reductase: Sbal175_1387, Sbal175_2621, Sbal175_2830, Sbal175_3917, Sbal175_4181.
Step 23: (3R)-3-Hydroxytetradecanoyl-[acyl-carrier protein] => trans-Tetradec-2-enoyl-[acp]. (3R)-3-Hydroxytetradecanoyl-[acyl-carrier protein] <=> trans-Tetradec-2-enoyl-[acp] + H2O (R04568, EC 4.2.1.59). Catalysed by 3-hydroxyacyl-[acyl-carrier protein] dehydratase / trans-2-decenoyl-[acyl-carrier protein] isomerase: Sbal175_1763; 3-hydroxyacyl-[acyl-carrier-protein] dehydratase: Sbal175_2872.
Step 24: trans-Tetradec-2-enoyl-[acp] => Tetradecanoyl-[acp]. Tetradecanoyl-[acp] + NAD+ <=> trans-Tetradec-2-enoyl-[acp] + NADH + H+ (R04966, EC 1.3.1.9). Catalysed by enoyl-[acyl-carrier protein] reductase / trans-2-enoyl-CoA reductase (NAD+): Sbal175_2728.
Step 25: Tetradecanoyl-[acp] + Malonyl-[acyl-carrier protein] => 3-Oxohexadecanoyl-[acp]. Tetradecanoyl-[acp] + Malonyl-[acyl-carrier protein] <=> 3-Oxohexadecanoyl-[acp] + CO2 + Acyl-carrier protein (R04968, EC 2.3.1.179, 2.3.1.41). Catalysed by 3-oxoacyl-[acyl-carrier-protein] synthase I: Sbal175_1607, Sbal175_3915; 3-oxoacyl-[acyl-carrier-protein] synthase II: Sbal175_2619, Sbal175_3918.
Step 26: 3-Oxohexadecanoyl-[acp] => (3R)-3-Hydroxypalmitoyl-[acyl-carrier protein]. (3R)-3-Hydroxypalmitoyl-[acyl-carrier protein] + NADP+ <=> 3-Oxohexadecanoyl-[acp] + NADPH + H+ (R04543, EC 1.1.1.100). Catalysed by 3-oxoacyl-[acyl-carrier protein] reductase: Sbal175_1387, Sbal175_2621, Sbal175_2830, Sbal175_3917, Sbal175_4181.
Step 27: (3R)-3-Hydroxypalmitoyl-[acyl-carrier protein] => trans-Hexadec-2-enoyl-[acp]. (3R)-3-Hydroxypalmitoyl-[acyl-carrier protein] <=> trans-Hexadec-2-enoyl-[acp] + H2O (R04544, EC 4.2.1.59). Catalysed by 3-hydroxyacyl-[acyl-carrier protein] dehydratase / trans-2-decenoyl-[acyl-carrier protein] isomerase: Sbal175_1763; 3-hydroxyacyl-[acyl-carrier-protein] dehydratase: Sbal175_2872.
Step 28: trans-Hexadec-2-enoyl-[acp] => Hexadecanoyl-[acp]. Hexadecanoyl-[acp] + NAD+ <=> trans-Hexadec-2-enoyl-[acp] + NADH + H+ (R04969, EC 1.3.1.9). Catalysed by enoyl-[acyl-carrier protein] reductase / trans-2-enoyl-CoA reductase (NAD+): Sbal175_2728.

beta-Oxidation (module M00087, complete in this genome):
Step 1: Palmitoyl-CoA => trans-Hexadec-2-enoyl-CoA. Palmitoyl-CoA + FAD <=> trans-Hexadec-2-enoyl-CoA + FADH2 (R01279, EC 1.3.99.-). Catalysed by acyl-CoA dehydrogenase: Sbal175_2293, Sbal175_2356.
Step 2: trans-Hexadec-2-enoyl-CoA <=> (S)-3-Hydroxyhexadecanoyl-CoA. (S)-3-Hydroxyhexadecanoyl-CoA <=> trans-Hexadec-2-enoyl-CoA + H2O (R04738, EC 4.2.1.17). Catalysed by 3-hydroxyacyl-CoA dehydrogenase / enoyl-CoA hydratase / 3-hydroxybutyryl-CoA epimerase: Sbal175_1592; 3-hydroxyacyl-CoA dehydrogenase / enoyl-CoA hydratase / 3-hydroxybutyryl-CoA epimerase / enoyl-CoA isomerase: Sbal175_0020.
Step 3: (S)-3-Hydroxyhexadecanoyl-CoA <=> 3-Oxopalmitoyl-CoA. (S)-3-Hydroxyhexadecanoyl-CoA + NAD+ <=> 3-Oxopalmitoyl-CoA + NADH + H+ (R04737, EC 1.1.1.35). Catalysed by 3-hydroxyacyl-CoA dehydrogenase / enoyl-CoA hydratase / 3-hydroxybutyryl-CoA epimerase: Sbal175_1592; 3-hydroxyacyl-CoA dehydrogenase / enoyl-CoA hydratase / 3-hydroxybutyryl-CoA epimerase / enoyl-CoA isomerase: Sbal175_0020.
Step 4: 3-Oxopalmitoyl-CoA <=> Tetradecanoyl-CoA + Acetyl-CoA. Tetradecanoyl-CoA + Acetyl-CoA <=> CoA + 3-Oxopalmitoyl-CoA (R03991, EC 2.3.1.16). Catalysed by acetyl-CoA acyltransferase: Sbal175_0019, Sbal175_1591.
Step 5: Tetradecanoyl-CoA => trans-Tetradec-2-enoyl-CoA. Tetradecanoyl-CoA + FAD <=> trans-Tetradec-2-enoyl-CoA + FADH2 (R03990, EC 1.3.99.-). Catalysed by acyl-CoA dehydrogenase: Sbal175_2293, Sbal175_2356.
Step 6: trans-Tetradec-2-enoyl-CoA <=> (S)-3-Hydroxytetradecanoyl-CoA. (S)-3-Hydroxytetradecanoyl-CoA <=> trans-Tetradec-2-enoyl-CoA + H2O (R04740, EC 4.2.1.17). Catalysed by 3-hydroxyacyl-CoA dehydrogenase / enoyl-CoA hydratase / 3-hydroxybutyryl-CoA epimerase: Sbal175_1592; 3-hydroxyacyl-CoA dehydrogenase / enoyl-CoA hydratase / 3-hydroxybutyryl-CoA epimerase / enoyl-CoA isomerase: Sbal175_0020.
Step 7: (S)-3-Hydroxytetradecanoyl-CoA <=> 3-Oxotetradecanoyl-CoA. (S)-3-Hydroxytetradecanoyl-CoA + NAD+ <=> 3-Oxotetradecanoyl-CoA + NADH (R04739, EC 1.1.1.35). Catalysed by 3-hydroxyacyl-CoA dehydrogenase / enoyl-CoA hydratase / 3-hydroxybutyryl-CoA epimerase: Sbal175_1592; 3-hydroxyacyl-CoA dehydrogenase / enoyl-CoA hydratase / 3-hydroxybutyryl-CoA epimerase / enoyl-CoA isomerase: Sbal175_0020.
Step 8: 3-Oxotetradecanoyl-CoA <=> Lauroyl-CoA + Acetyl-CoA. Lauroyl-CoA + Acetyl-CoA <=> CoA + 3-Oxotetradecanoyl-CoA (R03858, EC 2.3.1.16). Catalysed by acetyl-CoA acyltransferase: Sbal175_0019, Sbal175_1591.
Step 9: Lauroyl-CoA => 2-trans-Dodecenoyl-CoA. Lauroyl-CoA + FAD <=> 2-trans-Dodecenoyl-CoA + FADH2 (R03857, EC 1.3.99.-). Catalysed by acyl-CoA dehydrogenase: Sbal175_2293, Sbal175_2356.
Step 10: 2-trans-Dodecenoyl-CoA <=> (S)-3-Hydroxydodecanoyl-CoA. (S)-3-Hydroxydodecanoyl-CoA <=> 2-trans-Dodecenoyl-CoA + H2O (R04170, EC 4.2.1.17). Catalysed by 3-hydroxyacyl-CoA dehydrogenase / enoyl-CoA hydratase / 3-hydroxybutyryl-CoA epimerase: Sbal175_1592; 3-hydroxyacyl-CoA dehydrogenase / enoyl-CoA hydratase / 3-hydroxybutyryl-CoA epimerase / enoyl-CoA isomerase: Sbal175_0020.
Step 11: (S)-3-Hydroxydodecanoyl-CoA <=> 3-Oxododecanoyl-CoA. (S)-3-Hydroxydodecanoyl-CoA + NAD+ <=> 3-Oxododecanoyl-CoA + NADH + H+ (R04741, EC 1.1.1.35). Catalysed by 3-hydroxyacyl-CoA dehydrogenase / enoyl-CoA hydratase / 3-hydroxybutyryl-CoA epimerase: Sbal175_1592; 3-hydroxyacyl-CoA dehydrogenase / enoyl-CoA hydratase / 3-hydroxybutyryl-CoA epimerase / enoyl-CoA isomerase: Sbal175_0020.
Step 12: 3-Oxododecanoyl-CoA <=> Decanoyl-CoA + Acetyl-CoA. Decanoyl-CoA + Acetyl-CoA <=> CoA + 3-Oxododecanoyl-CoA (R04742, EC 2.3.1.16). Catalysed by acetyl-CoA acyltransferase: Sbal175_0019, Sbal175_1591.
Step 13: Decanoyl-CoA => trans-Dec-2-enoyl-CoA. Decanoyl-CoA + FAD <=> trans-Dec-2-enoyl-CoA + FADH2 (R04754, EC 1.3.99.-). Catalysed by acyl-CoA dehydrogenase: Sbal175_2293, Sbal175_2356.
Step 14: trans-Dec-2-enoyl-CoA <=> (S)-Hydroxydecanoyl-CoA. (S)-Hydroxydecanoyl-CoA <=> trans-Dec-2-enoyl-CoA + H2O (R04744, EC 4.2.1.17). Catalysed by 3-hydroxyacyl-CoA dehydrogenase / enoyl-CoA hydratase / 3-hydroxybutyryl-CoA epimerase: Sbal175_1592; 3-hydroxyacyl-CoA dehydrogenase / enoyl-CoA hydratase / 3-hydroxybutyryl-CoA epimerase / enoyl-CoA isomerase: Sbal175_0020.
Step 15: (S)-Hydroxydecanoyl-CoA <=> 3-Oxodecanoyl-CoA. Reaction R04743. No gene is listed for this step.
Step 16: 3-Oxodecanoyl-CoA <=> Octanoyl-CoA + Acetyl-CoA. Octanoyl-CoA + Acetyl-CoA <=> CoA + 3-Oxodecanoyl-CoA (R03778, EC 2.3.1.16). Catalysed by acetyl-CoA acyltransferase: Sbal175_0019, Sbal175_1591.
Step 17: Octanoyl-CoA => trans-Oct-2-enoyl-CoA. Octanoyl-CoA + FAD <=> trans-Oct-2-enoyl-CoA + FADH2 (R03777, EC 1.3.99.-). Catalysed by acyl-CoA dehydrogenase: Sbal175_2293, Sbal175_2356.
Step 18: trans-Oct-2-enoyl-CoA <=> (S)-3-Hydroxyoctanoyl-CoA. (S)-3-Hydroxyoctanoyl-CoA <=> trans-Oct-2-enoyl-CoA + H2O (R04746, EC 4.2.1.17). Catalysed by 3-hydroxyacyl-CoA dehydrogenase / enoyl-CoA hydratase / 3-hydroxybutyryl-CoA epimerase: Sbal175_1592; 3-hydroxyacyl-CoA dehydrogenase / enoyl-CoA hydratase / 3-hydroxybutyryl-CoA epimerase / enoyl-CoA isomerase: Sbal175_0020.
Step 19: (S)-3-Hydroxyoctanoyl-CoA <=> 3-Oxooctanoyl-CoA. (S)-3-Hydroxyoctanoyl-CoA + NAD+ <=> 3-Oxooctanoyl-CoA + NADH + H+ (R04745, EC 1.1.1.35). Catalysed by 3-hydroxyacyl-CoA dehydrogenase / enoyl-CoA hydratase / 3-hydroxybutyryl-CoA epimerase: Sbal175_1592; 3-hydroxyacyl-CoA dehydrogenase / enoyl-CoA hydratase / 3-hydroxybutyryl-CoA epimerase / enoyl-CoA isomerase: Sbal175_0020.
Step 20: 3-Oxooctanoyl-CoA <=> Hexanoyl-CoA + Acetyl-CoA. Hexanoyl-CoA + Acetyl-CoA <=> CoA + 3-Oxooctanoyl-CoA (R04747, EC 2.3.1.16). Catalysed by acetyl-CoA acyltransferase: Sbal175_0019, Sbal175_1591.
Step 21: Hexanoyl-CoA => trans-Hex-2-enoyl-CoA. Hexanoyl-CoA + FAD <=> trans-Hex-2-enoyl-CoA + FADH2 (R04751, EC 1.3.99.-). Catalysed by acyl-CoA dehydrogenase: Sbal175_2293, Sbal175_2356.
Step 22: trans-Hex-2-enoyl-CoA <=> (S)-Hydroxyhexanoyl-CoA. (S)-Hydroxyhexanoyl-CoA <=> trans-Hex-2-enoyl-CoA + H2O (R04749, EC 4.2.1.17). Catalysed by 3-hydroxyacyl-CoA dehydrogenase / enoyl-CoA hydratase / 3-hydroxybutyryl-CoA epimerase: Sbal175_1592; 3-hydroxyacyl-CoA dehydrogenase / enoyl-CoA hydratase / 3-hydroxybutyryl-CoA epimerase / enoyl-CoA isomerase: Sbal175_0020.
Step 23: (S)-Hydroxyhexanoyl-CoA <=> 3-Oxohexanoyl-CoA. (S)-Hydroxyhexanoyl-CoA + NAD+ <=> 3-Oxohexanoyl-CoA + NADH + H+ (R04748, EC 1.1.1.35). Catalysed by 3-hydroxyacyl-CoA dehydrogenase / enoyl-CoA hydratase / 3-hydroxybutyryl-CoA epimerase: Sbal175_1592; 3-hydroxyacyl-CoA dehydrogenase / enoyl-CoA hydratase / 3-hydroxybutyryl-CoA epimerase / enoyl-CoA isomerase: Sbal175_0020.
Step 24: 3-Oxohexanoyl-CoA <=> Butanoyl-CoA + Acetyl-CoA. Acetyl-CoA + Butanoyl-CoA <=> CoA + 3-Oxohexanoyl-CoA (R01177, EC 2.3.1.16, 2.3.1.9). Catalysed by acetyl-CoA C-acetyltransferase: Sbal175_2836; acetyl-CoA acyltransferase: Sbal175_0019, Sbal175_1591.
Step 25: Butanoyl-CoA <=> Crotonoyl-CoA. Butanoyl-CoA + FAD <=> FADH2 + Crotonoyl-CoA (R01175, EC 1.3.99.-). Catalysed by acyl-CoA dehydrogenase: Sbal175_2293, Sbal175_2356.
Step 26: Crotonoyl-CoA <=> (S)-3-Hydroxybutanoyl-CoA. (S)-3-Hydroxybutanoyl-CoA <=> Crotonoyl-CoA + H2O (R03026, EC 4.2.1.17). Catalysed by 3-hydroxyacyl-CoA dehydrogenase / enoyl-CoA hydratase / 3-hydroxybutyryl-CoA epimerase: Sbal175_1592; 3-hydroxyacyl-CoA dehydrogenase / enoyl-CoA hydratase / 3-hydroxybutyryl-CoA epimerase / enoyl-CoA isomerase: Sbal175_0020.
Step 27: (S)-3-Hydroxybutanoyl-CoA <=> Acetoacetyl-CoA. (S)-3-Hydroxybutanoyl-CoA + NAD+ <=> Acetoacetyl-CoA + NADH + H+ (R01975, EC 1.1.1.35). Catalysed by 3-hydroxyacyl-CoA dehydrogenase / enoyl-CoA hydratase / 3-hydroxybutyryl-CoA epimerase: Sbal175_1592; 3-hydroxyacyl-CoA dehydrogenase / enoyl-CoA hydratase / 3-hydroxybutyryl-CoA epimerase / enoyl-CoA isomerase: Sbal175_0020.
Step 28: Acetoacetyl-CoA <=> Acetyl-CoA. 2 Acetyl-CoA <=> CoA + Acetoacetyl-CoA (R00238, EC 2.3.1.16, 2.3.1.9). Catalysed by acetyl-CoA C-acetyltransferase: Sbal175_2836; acetyl-CoA acyltransferase: Sbal175_0019, Sbal175_1591.

Fatty acid biosynthesis, initiation (module M00082, partly present):
Step 1: Acetyl-CoA => Malonyl-CoA. ATP + Acetyl-CoA + HCO3- <=> ADP + Orthophosphate + Malonyl-CoA (R00742, EC 6.4.1.2). Catalysed by acetyl-CoA carboxylase biotin carboxyl carrier protein: Sbal175_3776.
Step 2: Malonyl-CoA => Malonyl-[acyl-carrier protein]. Malonyl-CoA + Acyl-carrier protein <=> CoA + Malonyl-[acyl-carrier protein] (R01626, EC 2.3.1.39). Catalysed by [acyl-carrier-protein] S-malonyltransferase: Sbal175_2622.
Step 3: From the substrate of step 1: Acetyl-CoA => Acetyl-[acyl-carrier protein]. Reaction R01624. No gene is listed for this step.
Step 4: Acetyl-[acyl-carrier protein] + Malonyl-[acyl-carrier protein] => Acetoacetyl-[acp]. Reaction R04355 (Sbal175_1607, Sbal175_3915, Sbal175_2619, Sbal175_3918), as in step 1 of module M00083.
  Alternative to steps 3-4: Acetyl-CoA + Malonyl-[acyl-carrier protein] => Acetoacetyl-[acp]. Acetyl-CoA + Malonyl-[acyl-carrier protein] <=> Acetoacetyl-[acp] + CoA + CO2 (R10707, EC 2.3.1.180). Catalysed by 3-oxoacyl-[acyl-carrier-protein] synthase III: Sbal175_1697, Sbal175_2623.

Further reactions:
  Hexadecanoic acid => Palmitoyl-CoA. ATP + Hexadecanoic acid + CoA <=> AMP + Palmitoyl-CoA + Diphosphate (R01280, EC 6.2.1.3). Catalysed by long-chain-fatty-acid---CoA ligase: Sbal175_0083, Sbal175_2490, Sbal175_3309, Sbal175_3894.
  Hexadecanoyl-[acp] => 3-Oxostearoyl-[acp]. Hexadecanoyl-[acp] + Malonyl-[acyl-carrier protein] <=> 3-Oxostearoyl-[acp] + Acyl-carrier protein + CO2 (R07762, EC 2.3.1.179, 2.3.1.41). Catalysed by 3-oxoacyl-[acyl-carrier-protein] synthase I: Sbal175_1607, Sbal175_3915; 3-oxoacyl-[acyl-carrier-protein] synthase II: Sbal175_2619, Sbal175_3918.
  3-Oxostearoyl-[acp] => (3R)-3-Hydroxyoctadecanoyl-[acyl-carrier protein]. 3-Oxostearoyl-[acp] + NADPH + H+ <=> (3R)-3-Hydroxyoctadecanoyl-[acyl-carrier protein] + NADP+ (R07763, EC 1.1.1.100). Catalysed by 3-oxoacyl-[acyl-carrier protein] reductase: Sbal175_1387, Sbal175_2621, Sbal175_2830, Sbal175_3917, Sbal175_4181.
  (3R)-3-Hydroxyoctadecanoyl-[acyl-carrier protein] => (2E)-Octadecenoyl-[acp]. (3R)-3-Hydroxyoctadecanoyl-[acyl-carrier protein] <=> (2E)-Octadecenoyl-[acp] + H2O (R07764, EC 2.3.1.-, 4.2.1.-). Catalysed by 3-hydroxyacyl-[acyl-carrier-protein] dehydratase: Sbal175_2872.
  Links Stearoyl-CoA and Oleoyl-CoA. Stearoyl-CoA + 2 Ferrocytochrome b5 + Oxygen + 2 H+ <=> Oleoyl-CoA + 2 Ferricytochrome b5 + 2 H2O (R02222, EC 1.14.19.1). Catalysed by stearoyl-CoA desaturase (Delta-9 desaturase): Sbal175_0216.

Modules complete in this genome:
  beta-Oxidation, acyl-CoA synthesis (M00086)
  Fatty acid biosynthesis, elongation (M00083)
  beta-Oxidation (M00087)

Related pathways:
  Citrate cycle (TCA cycle)
